A KEGG organism pathway
Organism: Burkholderia humptydooensis MSMB43 (Prokaryotes > Bacteria > Betaproteobacteria > Burkholderia)
Genes are placed on KEGG's reference pathway by orthology. The organism may not use every step.

Reaction sequence 1:
1) Nitrate => Nitrite. Nitrite + Acceptor + H2O <=> Nitrate + Reduced acceptor (R00798, EC 1.7.99.-). Catalysed by nitrate reductase / nitrite oxidoreductase, alpha subunit: narZ (AQ610_06740), narZ (AQ610_24850); nitrate reductase / nitrite oxidoreductase, beta subunit: narH (AQ610_06735), narH (AQ610_24855); assimilatory nitrate reductase catalytic subunit: AQ610_16215; nitrate reductase gamma subunit: AQ610_06725, AQ610_24865. Alternatively: Nitrate + Hydroquinone <=> Nitrite + Quinone + H2O (R09497, EC 1.7.5.1). Catalysed by nitrate reductase / nitrite oxidoreductase, alpha subunit: narZ; nitrate reductase / nitrite oxidoreductase, beta subunit: narH; nitrate reductase gamma subunit: AQ610_06725, AQ610_24865.
2) Nitrite => Ammonia. Ammonia + 3 NAD+ + 2 H2O <=> Nitrite + 3 NADH + 3 H+ (R00787, EC 1.7.1.15, 1.7.1.4). Catalysed by nitrite reductase (NADH) large subunit: AQ610_24525; nitrite reductase (NADH) small subunit: AQ610_24530; nitrite reductase [NAD(P)H] small subunit: AQ610_16210; nitrite reductase [NAD(P)H] large subunit: AQ610_16205.

Reaction sequence 2 (genes listed for only part of it):
1) Nitrate => Nitrite. Reaction R00798 (narZ, narH, AQ610_16215, AQ610_06725, AQ610_24865), as in step 1 of reaction sequence 1.
2) Nitrite => Nitric oxide. Nitric oxide + H2O + Ferricytochrome c <=> Nitrite + Ferrocytochrome c + H+ (R00783, EC 1.7.2.1). Catalysed by nitrite reductase (NO-forming): AQ610_23380. Alternatively: Nitric oxide + H2O + Oxidized azurin <=> Nitrite + Reduced azurin + H+ (R00785, EC 1.7.2.1). Catalysed by nitrite reductase (NO-forming): AQ610_23380.
3) Nitric oxide => Nitrous oxide. 2 Nitric oxide + 2 Ferrocytochrome c + 2 H+ <=> Nitrous oxide + 2 Ferricytochrome c + H2O (R00294, EC 1.7.2.5). Catalysed by nitric oxide reductase subunit B: AQ610_06515.
4) Nitrous oxide => Nitrogen. Reaction R02804. No gene is listed for this step.

This pathway is Nitrogen cycle - Burkholderia humptydooensis MSMB43.
KEGG pathway bud01310
Class: Pathway map

Modules complete in this genome:
  Assimilatory nitrate reduction, nitrate => ammonia (M00531)
  Dissimilatory nitrate reduction, nitrate => ammonia (M00530)
